One subsystem of Male whole body metabolic reconstruction, Harvetta. (Digital-Metabolic-Twin-Centre/gpuGEM), a genome-scale metabolic model of Homo sapiens: 280 reactions and 100 genes (part 17 of 58).

81. ATP Synthase (Four Protons for One ATP), EC 3.6.3.14
   ADP [mitochondrion] + Phosphate [mitochondrion] + 4 Hydrogen Ion [compartment i] → Water [mitochondrion] + 3 Hydrogen Ion [mitochondrion] + Adenosine triphosphate [mitochondrion]
   Genes: ((ATP5F1D and ATP5F1A and ATP5F1B and ATP5F1C and ATP5F1E) or (ATP5F1A and ATP5F1D and ATP5F1E and ATP5F1B and ATP5F1C) or (ATP5F1D and ATP5F1C and ATP5F1A and ATP5F1E and ATP5F1B) or (ATP5F1A and ATP5F1D and ATP5F1B and ATP5F1C and ATP5F1E) or (ATP5F1D and ATP5F1A and ATP5F1E and ATP5F1B and ATP5F1C) or (ATP5F1D and ATP5F1A and ATP5F1B and ATP5F1C and ATP5F1E) or (ATP5F1D and ATP5F1A and ATP5F1E and ATP5F1B and ATP5F1C) or (ATP5F1D and ATP5F1A and ATP5F1C and ATP5F1B and ATP5F1E) or (ATP5F1A and ATP5F1C and ATP5F1D and ATP5F1B and ATP5F1E) or (ATP5F1D and ATP5F1A and ATP5F1B and ATP5F1C and ATP5F1E) or (ATP5F1D and ATP5F1E and ATP5F1B and ATP5F1C and ATP5F1A) or (ATP5F1D and ATP5F1B and ATP5F1C and ATP5F1A and ATP5F1E) or (ATP5F1D and ATP5F1C and ATP5F1B and ATP5F1A and ATP5F1E) or (ATP5F1C and ATP5F1D and ATP5F1E and ATP5F1B and ATP5F1A) or (ATP5F1D and ATP5F1A and ATP5F1C and ATP5F1E and ATP5F1B) or (ATP5F1D and ATP5F1A and ATP5F1E and ATP5F1B and ATP5F1C) or (ATP5F1D and ATP5F1C and ATP5F1A and ATP5F1B and ATP5F1E) or (ATP5F1D and ATP5F1B and ATP5F1C and ATP5F1A and ATP5F1E) or (ATP5F1C and ATP5F1D and ATP5F1B and ATP5F1A and ATP5F1E) or (ATP5F1D and ATP5F1E and ATP5F1B and ATP5F1C and ATP5F1A) or (ATP5F1C and ATP5F1D and ATP5F1A and ATP5F1B and ATP5F1E) or (ATP5F1D and ATP5F1C and ATP5F1E and ATP5F1B and ATP5F1A) or (ATP5F1A and ATP5F1C and ATP5F1D and ATP5F1E and ATP5F1B) or (ATP5F1C and ATP5F1D and ATP5F1A and ATP5F1E and ATP5F1B)) and ((ATP5MG and NSF and ATP5PD and ATP5MF and ATP5PF and ATP5MC1 and ATP5ME and ATP5PB) or (ATP5MC3 and NSF and ATP5PB and ATP5PD and ATP5ME and ATP5MG and ATP5MF and ATP5PF) or (NSF and ATP5PB and ATP5PD and ATP5ME and ATP5MG and ATP5MC2 and ATP5MF and ATP5PF) or (ATP5MG and NSF and ATP5PD and ATP5PF and ATP5MF and ATP5MC3 and ATP5ME and ATP5PB) or (NSF and ATP5PB and ATP5PD and ATP5MC1 and ATP5ME and ATP5MG and ATP5MF and ATP5PF) or (ATP5MC3 and NSF and ATP5MF and ATP5PB and ATP5PD and ATP5ME and ATP5MG and ATP5PF) or (ATP5MG and NSF and ATP5PD and ATP5MF and ATP5PF and ATP5PB and ATP5MC3 and ATP5ME) or (ATP5MC3 and ATP5MG and NSF and ATP5PD and ATP5PB and ATP5MF and ATP5PF and ATP5ME) or (ATP5MG and NSF and ATP5PD and ATP5PB and ATP5PF and ATP5MF and ATP5MC3 and ATP5ME) or (NSF and ATP5MF and ATP5PD and ATP5PF and ATP5MC1 and ATP5ME and ATP5PB and ATP5MG) or (ATP5MG and ATP5MC2 and NSF and ATP5PD and ATP5PF and ATP5MF and ATP5ME and ATP5PB) or (ATP5MG and NSF and ATP5PD and ATP5MF and ATP5PB and ATP5PF and ATP5MC3 and ATP5ME) or (ATP5MG and NSF and ATP5MC1 and ATP5MF and ATP5PB and ATP5PD and ATP5PF and ATP5ME) or (ATP5MG and NSF and ATP5PD and ATP5MF and ATP5MC3 and ATP5PF and ATP5ME and ATP5PB) or (NSF and ATP5PD and ATP5ME and ATP5PB and ATP5MG and ATP5MF and ATP5PF and ATP5MC3) or (NSF and ATP5MF and ATP5PB and ATP5PD and ATP5MC1 and ATP5ME and ATP5MG and ATP5PF) or (ATP5MG and NSF and ATP5MC1 and ATP5PD and ATP5MF and ATP5PF and ATP5ME and ATP5PB) or (NSF and ATP5PD and ATP5ME and ATP5PB and ATP5MG and ATP5PF and ATP5MC3 and ATP5MF) or (NSF and ATP5MF and ATP5PD and ATP5ME and ATP5PB and ATP5MG and ATP5MC3 and ATP5PF) or (ATP5MG and ATP5MC2 and NSF and ATP5PD and ATP5MF and ATP5PB and ATP5PF and ATP5ME) or (NSF and ATP5PD and ATP5PF and ATP5ME and ATP5PB and ATP5MG and ATP5MC3 and ATP5MF) or (NSF and ATP5PF and ATP5PB and ATP5PD and ATP5ME and ATP5MG and ATP5MC2 and ATP5MF) or (ATP5MG and ATP5MC2 and NSF and ATP5PD and ATP5MF and ATP5PF and ATP5ME and ATP5PB) or (ATP5MC3 and NSF and ATP5PB and ATP5PD and ATP5ME and ATP5MG and ATP5MF and ATP5PF) or (ATP5MG and NSF and ATP5PD and ATP5PB and ATP5PF and ATP5MF and ATP5MC3 and ATP5ME) or (NSF and ATP5MF and ATP5PB and ATP5PD and ATP5ME and ATP5MG and ATP5MC2 and ATP5PF) or (NSF and ATP5PD and ATP5MC1 and ATP5ME and ATP5PB and ATP5MG and ATP5MF and ATP5PF) or (ATP5MC3 and ATP5MG and NSF and ATP5PD and ATP5MF and ATP5PB and ATP5PF and ATP5ME) or (ATP5MG and NSF and ATP5MC1 and ATP5MF and ATP5PD and ATP5PF and ATP5ME and ATP5PB) or (NSF and ATP5PB and ATP5PF and ATP5PD and ATP5MC1 and ATP5ME and ATP5MG and ATP5MF) or (NSF and ATP5MF and ATP5PB and ATP5PD and ATP5ME and ATP5MC3 and ATP5MG and ATP5PF) or (ATP5MG and ATP5MC2 and NSF and ATP5PD and ATP5MF and ATP5PB and ATP5PF and ATP5ME) or (ATP5MG and NSF and ATP5MC1 and ATP5PB and ATP5PD and ATP5MF and ATP5PF and ATP5ME) or (ATP5MG and NSF and ATP5PD and ATP5MC2 and ATP5PB and ATP5PF and ATP5MF and ATP5ME) or (ATP5MG and NSF and ATP5MC1 and ATP5PD and ATP5MF and ATP5PF and ATP5ME and ATP5PB) or (NSF and ATP5PD and ATP5ME and ATP5MC3 and ATP5PB and ATP5MG and ATP5MF and ATP5PF) or (ATP5MC2 and NSF and ATP5MF and ATP5PB and ATP5PD and ATP5ME and ATP5MG and ATP5PF) or (NSF and ATP5MF and ATP5PB and ATP5PD and ATP5ME and ATP5MG and ATP5MC3 and ATP5PF) or (ATP5MC3 and ATP5MG and NSF and ATP5PD and ATP5MF and ATP5PF and ATP5PB and ATP5ME) or (NSF and ATP5PB and ATP5PD and ATP5PF and ATP5ME and ATP5MG and ATP5MC3 and ATP5MF) or (ATP5MG and NSF and ATP5PD and ATP5PF and ATP5PB and ATP5MF and ATP5MC3 and ATP5ME) or (NSF and ATP5PB and ATP5PF and ATP5PD and ATP5ME and ATP5MC3 and ATP5MG and ATP5MF) or (NSF and ATP5PB and ATP5PD and ATP5ME and ATP5MC3 and ATP5MG and ATP5MF and ATP5PF) or (NSF and ATP5PF and ATP5PD and ATP5MC1 and ATP5ME and ATP5PB and ATP5MG and ATP5MF) or (ATP5MG and NSF and ATP5MC1 and ATP5PD and ATP5PB and ATP5PF and ATP5MF and ATP5ME) or (ATP5MG and NSF and ATP5PD and ATP5PB and ATP5PF and ATP5MF and ATP5MC1 and ATP5ME) or (ATP5MC3 and NSF and ATP5PB and ATP5PD and ATP5ME and ATP5MG and ATP5MF and ATP5PF) or (ATP5MG and NSF and ATP5PD and ATP5MF and ATP5PF and ATP5MC1 and ATP5ME and ATP5PB) or (ATP5MG and NSF and ATP5MC1 and ATP5PD and ATP5MF and ATP5PF and ATP5PB and ATP5ME) or (ATP5MG and NSF and ATP5PD and ATP5MF and ATP5PF and ATP5ME and ATP5MC3 and ATP5PB) or (ATP5MG and ATP5MC2 and NSF and ATP5PD and ATP5PB and ATP5PF and ATP5MF and ATP5ME) or (ATP5MG and ATP5MC2 and NSF and ATP5PD and ATP5PF and ATP5MF and ATP5PB and ATP5ME) or (ATP5MG and NSF and ATP5MC1 and ATP5PF and ATP5PB and ATP5PD and ATP5MF and ATP5ME) or (ATP5MG and NSF and ATP5MC1 and ATP5PD and ATP5PB and ATP5PF and ATP5MF and ATP5ME) or (ATP5MG and NSF and ATP5PD and ATP5MF and ATP5MC2 and ATP5PB and ATP5PF and ATP5ME) or (NSF and ATP5PB and ATP5PD and ATP5ME and ATP5MG and ATP5MF and ATP5PF and ATP5MC3) or (ATP5MG and NSF and ATP5MC1 and ATP5MF and ATP5PB and ATP5PD and ATP5PF and ATP5ME) or (ATP5MG and NSF and ATP5PD and ATP5PB and ATP5PF and ATP5MF and ATP5ME and ATP5MC3) or (ATP5MG and NSF and ATP5PD and ATP5MF and ATP5PF and ATP5PB and ATP5MC1 and ATP5ME) or (NSF and ATP5PB and ATP5PD and ATP5PF and ATP5ME and ATP5MG and ATP5MC2 and ATP5MF) or (ATP5MC3 and NSF and ATP5PB and ATP5PD and ATP5ME and ATP5MG and ATP5PF and ATP5MF) or (NSF and ATP5PD and ATP5ME and ATP5PB and ATP5MG and ATP5MC2 and ATP5MF and ATP5PF) or (ATP5MG and ATP5MC2 and NSF and ATP5PD and ATP5MF and ATP5PB and ATP5PF and ATP5ME) or (ATP5MC2 and NSF and ATP5MF and ATP5PD and ATP5ME and ATP5PB and ATP5MG and ATP5PF) or (ATP5MG and NSF and ATP5PD and ATP5MF and ATP5MC2 and ATP5PB and ATP5PF and ATP5ME) or (ATP5MG and NSF and ATP5PD and ATP5PB and ATP5MF and ATP5PF and ATP5MC1 and ATP5ME) or (ATP5MC3 and ATP5MG and NSF and ATP5PD and ATP5PB and ATP5MF and ATP5PF and ATP5ME) or (NSF and ATP5PF and ATP5PB and ATP5PD and ATP5ME and ATP5MG and ATP5MF and ATP5MC3) or (ATP5MC3 and NSF and ATP5PD and ATP5ME and ATP5PB and ATP5MG and ATP5MF and ATP5PF) or (ATP5MC2 and NSF and ATP5PB and ATP5PD and ATP5ME and ATP5MG and ATP5PF and ATP5MF) or (ATP5MG and NSF and ATP5PD and ATP5MF and ATP5PB and ATP5PF and ATP5MC1 and ATP5ME) or (NSF and ATP5PD and ATP5MC1 and ATP5ME and ATP5PB and ATP5MG and ATP5PF and ATP5MF) or (ATP5MC3 and NSF and ATP5MF and ATP5PB and ATP5PD and ATP5ME and ATP5MG and ATP5PF) or (ATP5MC2 and NSF and ATP5PB and ATP5PD and ATP5ME and ATP5MG and ATP5MF and ATP5PF) or (NSF and ATP5PB and ATP5PD and ATP5ME and ATP5MG and ATP5MF and ATP5PF and ATP5MC3) or (ATP5MG and NSF and ATP5PD and ATP5MF and ATP5PB and ATP5PF and ATP5ME and ATP5MC3) or (ATP5MC3 and NSF and ATP5PF and ATP5PD and ATP5ME and ATP5PB and ATP5MG and ATP5MF) or (ATP5MG and NSF and ATP5PD and ATP5PB and ATP5MF and ATP5PF and ATP5MC1 and ATP5ME) or (ATP5MG and NSF and ATP5PD and ATP5PF and ATP5MF and ATP5MC2 and ATP5PB and ATP5ME) or (ATP5MG and NSF and ATP5MC1 and ATP5PD and ATP5MF and ATP5PF and ATP5ME and ATP5PB) or (NSF and ATP5PB and ATP5PD and ATP5ME and ATP5MG and ATP5MC2 and ATP5MF and ATP5PF) or (NSF and ATP5MF and ATP5PF and ATP5PB and ATP5PD and ATP5MC1 and ATP5ME and ATP5MG) or (NSF and ATP5PF and ATP5PD and ATP5ME and ATP5PB and ATP5MG and ATP5MF and ATP5MC3) or (ATP5MC3 and NSF and ATP5MF and ATP5PB and ATP5PD and ATP5ME and ATP5MG and ATP5PF) or (ATP5MG and ATP5MC2 and NSF and ATP5PD and ATP5PF and ATP5MF and ATP5ME and ATP5PB) or (NSF and ATP5MF and ATP5PD and ATP5ME and ATP5PB and ATP5MG and ATP5PF and ATP5MC3) or (ATP5MG and NSF and ATP5PD and ATP5MF and ATP5PB and ATP5PF and ATP5MC3 and ATP5ME) or (ATP5MG and NSF and ATP5PD and ATP5MF and ATP5PB and ATP5PF and ATP5MC1 and ATP5ME) or (ATP5MG and ATP5MC2 and NSF and ATP5PD and ATP5PB and ATP5MF and ATP5PF and ATP5ME) or (ATP5MC3 and ATP5MG and NSF and ATP5PD and ATP5MF and ATP5PB and ATP5PF and ATP5ME) or (ATP5MG and NSF and ATP5PD and ATP5PF and ATP5MF and ATP5ME and ATP5MC3 and ATP5PB) or (ATP5MC2 and NSF and ATP5PD and ATP5PF and ATP5ME and ATP5PB and ATP5MG and ATP5MF) or (ATP5MC2 and NSF and ATP5MF and ATP5PB and ATP5PF and ATP5PD and ATP5ME and ATP5MG) or (ATP5MC3 and NSF and ATP5PD and ATP5ME and ATP5PB and ATP5MG and ATP5PF and ATP5MF) or (NSF and ATP5PF and ATP5PB and ATP5PD and ATP5ME and ATP5MC3 and ATP5MG and ATP5MF) or (NSF and ATP5PF and ATP5PD and ATP5ME and ATP5MC3 and ATP5PB and ATP5MG and ATP5MF) or (ATP5MG and NSF and ATP5PD and ATP5MF and ATP5MC3 and ATP5PF and ATP5ME and ATP5PB) or (ATP5MG and NSF and ATP5MC1 and ATP5PF and ATP5PD and ATP5MF and ATP5ME and ATP5PB) or (ATP5MG and NSF and ATP5PD and ATP5PB and ATP5MF and ATP5MC1 and ATP5PF and ATP5ME) or (ATP5MG and NSF and ATP5PD and ATP5PF and ATP5MF and ATP5ME and ATP5MC3 and ATP5PB) or (ATP5MC3 and ATP5MG and NSF and ATP5PD and ATP5MF and ATP5PB and ATP5PF and ATP5ME) or (ATP5MG and NSF and ATP5MC1 and ATP5PB and ATP5PD and ATP5MF and ATP5PF and ATP5ME) or (ATP5MG and NSF and ATP5PD and ATP5MF and ATP5PB and ATP5MC1 and ATP5PF and ATP5ME) or (NSF and ATP5MF and ATP5PD and ATP5ME and ATP5PB and ATP5MG and ATP5PF and ATP5MC3) or (NSF and ATP5PB and ATP5PD and ATP5ME and ATP5MG and ATP5MC3 and ATP5MF and ATP5PF) or (ATP5MG and ATP5MC2 and NSF and ATP5PD and ATP5MF and ATP5PF and ATP5ME and ATP5PB) or (ATP5MG and NSF and ATP5PD and ATP5PB and ATP5PF and ATP5MF and ATP5ME and ATP5MC3) or (ATP5MC3 and NSF and ATP5MF and ATP5PF and ATP5PD and ATP5ME and ATP5PB and ATP5MG) or (NSF and ATP5PB and ATP5PF and ATP5PD and ATP5ME and ATP5MG and ATP5MC3 and ATP5MF) or (ATP5MG and NSF and ATP5PD and ATP5MF and ATP5PF and ATP5MC3 and ATP5ME and ATP5PB) or (ATP5MC3 and ATP5MG and NSF and ATP5PD and ATP5PB and ATP5MF and ATP5PF and ATP5ME) or (ATP5MG and NSF and ATP5MC1 and ATP5PD and ATP5PF and ATP5MF and ATP5ME and ATP5PB) or (NSF and ATP5MF and ATP5PB and ATP5PD and ATP5ME and ATP5MG and ATP5MC3 and ATP5PF) or (ATP5MG and NSF and ATP5PD and ATP5PB and ATP5MF and ATP5MC3 and ATP5PF and ATP5ME) or (ATP5MG and NSF and ATP5PD and ATP5MF and ATP5PF and ATP5MC3 and ATP5ME and ATP5PB) or (ATP5MG and NSF and ATP5MC1 and ATP5PF and ATP5MF and ATP5PD and ATP5ME and ATP5PB) or (ATP5MC2 and NSF and ATP5PB and ATP5PD and ATP5ME and ATP5MG and ATP5MF and ATP5PF) or (ATP5MG and ATP5MC2 and NSF and ATP5PD and ATP5MF and ATP5PB and ATP5PF and ATP5ME) or (NSF and ATP5PB and ATP5PD and ATP5ME and ATP5MG and ATP5MC2 and ATP5MF and ATP5PF) or (NSF and ATP5PB and ATP5PD and ATP5ME and ATP5MC3 and ATP5MG and ATP5PF and ATP5MF) or (ATP5MG and NSF and ATP5PD and ATP5MF and ATP5PF and ATP5MC1 and ATP5ME and ATP5PB) or (ATP5MG and NSF and ATP5PD and ATP5MF and ATP5PF and ATP5ME and ATP5MC3 and ATP5PB) or (ATP5MG and NSF and ATP5PD and ATP5MF and ATP5MC2 and ATP5PB and ATP5PF and ATP5ME) or (NSF and ATP5PB and ATP5PD and ATP5ME and ATP5MC3 and ATP5MG and ATP5MF and ATP5PF) or (ATP5MG and NSF and ATP5PD and ATP5PB and ATP5PF and ATP5MF and ATP5ME and ATP5MC3) or (ATP5MG and NSF and ATP5MC1 and ATP5PD and ATP5MF and ATP5PB and ATP5PF and ATP5ME) or (ATP5MG and NSF and ATP5PD and ATP5MF and ATP5PF and ATP5ME and ATP5MC3 and ATP5PB) or (ATP5MG and NSF and ATP5PD and ATP5MF and ATP5PB and ATP5MC2 and ATP5PF and ATP5ME) or (NSF and ATP5PD and ATP5MC1 and ATP5ME and ATP5PB and ATP5MG and ATP5MF and ATP5PF) or (ATP5MG and ATP5MC2 and NSF and ATP5PD and ATP5PB and ATP5MF and ATP5PF and ATP5ME) or (ATP5MC3 and NSF and ATP5PB and ATP5PD and ATP5PF and ATP5ME and ATP5MG and ATP5MF) or (NSF and ATP5MF and ATP5PB and ATP5PD and ATP5ME and ATP5MC3 and ATP5MG and ATP5PF) or (NSF and ATP5PD and ATP5MC1 and ATP5ME and ATP5PB and ATP5MG and ATP5MF and ATP5PF) or (NSF and ATP5MF and ATP5PB and ATP5PD and ATP5MC1 and ATP5ME and ATP5MG and ATP5PF) or (ATP5MG and NSF and ATP5MC1 and ATP5PD and ATP5MF and ATP5PB and ATP5PF and ATP5ME) or (ATP5MG and NSF and ATP5MC1 and ATP5PD and ATP5PB and ATP5PF and ATP5MF and ATP5ME) or (ATP5MC3 and NSF and ATP5MF and ATP5PF and ATP5PB and ATP5PD and ATP5ME and ATP5MG) or (ATP5MG and NSF and ATP5PD and ATP5MF and ATP5PF and ATP5ME and ATP5MC3 and ATP5PB) or (ATP5MG and NSF and ATP5MC1 and ATP5PD and ATP5PB and ATP5MF and ATP5PF and ATP5ME) or (ATP5MG and NSF and ATP5PD and ATP5PB and ATP5MF and ATP5PF and ATP5MC1 and ATP5ME) or (ATP5MC3 and ATP5MG and NSF and ATP5PD and ATP5MF and ATP5PB and ATP5PF and ATP5ME) or (ATP5MG and NSF and ATP5PD and ATP5PB and ATP5MF and ATP5PF and ATP5ME and ATP5MC3) or (NSF and ATP5PB and ATP5PF and ATP5PD and ATP5ME and ATP5MG and ATP5MC2 and ATP5MF) or (ATP5MC3 and NSF and ATP5PB and ATP5PD and ATP5PF and ATP5ME and ATP5MG and ATP5MF) or (ATP5MC2 and NSF and ATP5MF and ATP5PF and ATP5PB and ATP5PD and ATP5ME and ATP5MG) or (ATP5MG and ATP5MC2 and NSF and ATP5PD and ATP5PF and ATP5MF and ATP5ME and ATP5PB) or (NSF and ATP5MF and ATP5PB and ATP5PD and ATP5ME and ATP5MC3 and ATP5MG and ATP5PF) or (ATP5MG and NSF and ATP5PD and ATP5PB and ATP5MF and ATP5PF and ATP5MC1 and ATP5ME) or (ATP5MC2 and NSF and ATP5PB and ATP5PD and ATP5ME and ATP5MG and ATP5PF and ATP5MF) or (ATP5MG and NSF and ATP5PD and ATP5MF and ATP5PB and ATP5PF and ATP5MC1 and ATP5ME) or (ATP5MG and NSF and ATP5MC1 and ATP5PD and ATP5MF and ATP5PB and ATP5PF and ATP5ME) or (ATP5MG and NSF and ATP5PD and ATP5MF and ATP5MC2 and ATP5PF and ATP5ME and ATP5PB) or (ATP5MC3 and NSF and ATP5PB and ATP5PD and ATP5ME and ATP5MG and ATP5PF and ATP5MF) or (ATP5MG and NSF and ATP5PD and ATP5MF and ATP5MC2 and ATP5PF and ATP5ME and ATP5PB) or (NSF and ATP5PB and ATP5PD and ATP5MC1 and ATP5ME and ATP5MG and ATP5MF and ATP5PF) or (ATP5MG and NSF and ATP5PD and ATP5MF and ATP5PB and ATP5PF and ATP5ME and ATP5MC3) or (ATP5MG and NSF and ATP5PD and ATP5MF and ATP5MC2 and ATP5PB and ATP5PF and ATP5ME) or (NSF and ATP5PD and ATP5PF and ATP5ME and ATP5PB and ATP5MG and ATP5MC2 and ATP5MF) or (ATP5MG and ATP5MC2 and NSF and ATP5PD and ATP5PB and ATP5PF and ATP5MF and ATP5ME) or (ATP5MG and NSF and ATP5PD and ATP5PB and ATP5PF and ATP5MF and ATP5ME and ATP5MC3) or (ATP5MG and NSF and ATP5PD and ATP5MF and ATP5MC3 and ATP5PF and ATP5ME and ATP5PB) or (ATP5MG and ATP5MC2 and NSF and ATP5PD and ATP5PF and ATP5PB and ATP5MF and ATP5ME) or (NSF and ATP5PB and ATP5PD and ATP5ME and ATP5MG and ATP5PF and ATP5MC3 and ATP5MF) or (ATP5MG and NSF and ATP5PD and ATP5PF and ATP5MF and ATP5PB and ATP5ME and ATP5MC3) or (NSF and ATP5PD and ATP5ME and ATP5PB and ATP5MG and ATP5MC3 and ATP5MF and ATP5PF) or (NSF and ATP5PD and ATP5MC1 and ATP5ME and ATP5PB and ATP5MG and ATP5PF and ATP5MF) or (ATP5MG and NSF and ATP5PD and ATP5PB and ATP5PF and ATP5MF and ATP5ME and ATP5MC3) or (ATP5MG and NSF and ATP5PD and ATP5PB and ATP5MC2 and ATP5PF and ATP5MF and ATP5ME) or (ATP5MC3 and NSF and ATP5PD and ATP5ME and ATP5PB and ATP5MG and ATP5MF and ATP5PF) or (ATP5MG and NSF and ATP5MC1 and ATP5PB and ATP5PD and ATP5PF and ATP5MF and ATP5ME) or (ATP5MC2 and NSF and ATP5PF and ATP5PB and ATP5PD and ATP5ME and ATP5MG and ATP5MF) or (ATP5MG and NSF and ATP5PD and ATP5PF and ATP5MF and ATP5MC3 and ATP5ME and ATP5PB) or (NSF and ATP5PB and ATP5PD and ATP5MC1 and ATP5ME and ATP5MG and ATP5PF and ATP5MF) or (ATP5MC3 and NSF and ATP5MF and ATP5PB and ATP5PF and ATP5PD and ATP5ME and ATP5MG) or (ATP5MG and NSF and ATP5PD and ATP5PB and ATP5PF and ATP5MF and ATP5MC3 and ATP5ME) or (ATP5MG and NSF and ATP5MC1 and ATP5PD and ATP5MF and ATP5PF and ATP5ME and ATP5PB) or (NSF and ATP5MF and ATP5PB and ATP5PD and ATP5ME and ATP5MG and ATP5MC2 and ATP5PF) or (ATP5MG and NSF and ATP5PD and ATP5PB and ATP5MF and ATP5MC2 and ATP5PF and ATP5ME) or (ATP5MG and NSF and ATP5PD and ATP5MF and ATP5PB and ATP5PF and ATP5MC1 and ATP5ME) or (ATP5MG and ATP5MC2 and NSF and ATP5PD and ATP5MF and ATP5PF and ATP5ME and ATP5PB) or (ATP5MG and NSF and ATP5MC1 and ATP5MF and ATP5PD and ATP5PF and ATP5ME and ATP5PB) or (NSF and ATP5PF and ATP5PD and ATP5ME and ATP5PB and ATP5MG and ATP5MC2 and ATP5MF)or (ATP5MG and NSF and ATP5PD and ATP5MF and ATP5MC2 and ATP5PB and ATP5PF and ATP5ME) or (ATP5MC3 and ATP5MG and NSF and ATP5PD and ATP5PB and ATP5PF and ATP5MF and ATP5ME) or (ATP5MG and NSF and ATP5MC1 and ATP5PB and ATP5PF and ATP5PD and ATP5MF and ATP5ME) or (ATP5MG and NSF and ATP5PD and ATP5MF and ATP5MC1 and ATP5PF and ATP5ME and ATP5PB) or (ATP5MC3 and ATP5MG and NSF and ATP5PD and ATP5MF and ATP5PF and ATP5ME and ATP5PB) or (NSF and ATP5PB and ATP5PD and ATP5ME and ATP5MG and ATP5MC2 and ATP5MF and ATP5PF) or (ATP5MC3 and ATP5MG and NSF and ATP5PD and ATP5PF and ATP5MF and ATP5ME and ATP5PB) or (ATP5MG and NSF and ATP5PD and ATP5MF and ATP5MC3 and ATP5PF and ATP5ME and ATP5PB) or (ATP5MG and NSF and ATP5PD and ATP5PB and ATP5MF and ATP5MC3 and ATP5PF and ATP5ME) or (ATP5MG and NSF and ATP5PD and ATP5PF and ATP5MF and ATP5ME and ATP5MC3 and ATP5PB) or (ATP5MG and NSF and ATP5PD and ATP5MF and ATP5PB and ATP5PF and ATP5ME and ATP5MC3) or (NSF and ATP5PB and ATP5PD and ATP5ME and ATP5MG and ATP5MF and ATP5PF and ATP5MC3) or (NSF and ATP5MF and ATP5PB and ATP5PD and ATP5PF and ATP5ME and ATP5MG and ATP5MC2) or (ATP5MG and NSF and ATP5MC1 and ATP5PD and ATP5MF and ATP5PF and ATP5ME and ATP5PB) or (NSF and ATP5PB and ATP5PD and ATP5PF and ATP5MC1 and ATP5ME and ATP5MG and ATP5MF) or (ATP5MG and NSF and ATP5MC1 and ATP5PD and ATP5PB and ATP5MF and ATP5PF and ATP5ME) or (ATP5MG and NSF and ATP5PD and ATP5MF and ATP5PF and ATP5MC2 and ATP5ME and ATP5PB) or (ATP5MG and NSF and ATP5MC1 and ATP5PD and ATP5PB and ATP5MF and ATP5PF and ATP5ME) or (NSF and ATP5PB and ATP5PD and ATP5PF and ATP5ME and ATP5MC3 and ATP5MG and ATP5MF) or (NSF and ATP5PD and ATP5ME and ATP5MC3 and ATP5PB and ATP5MG and ATP5MF and ATP5PF) or (ATP5MG and NSF and ATP5MC1 and ATP5PD and ATP5MF and ATP5PF and ATP5ME and ATP5PB) or (NSF and ATP5PB and ATP5PF and ATP5PD and ATP5ME and ATP5MG and ATP5MF and ATP5MC3) or (ATP5MG and NSF and ATP5PD and ATP5MC2 and ATP5PB and ATP5MF and ATP5PF and ATP5ME) or (NSF and ATP5PD and ATP5ME and ATP5MC3 and ATP5PB and ATP5MG and ATP5PF and ATP5MF) or (ATP5MG and NSF and ATP5PD and ATP5MF and ATP5PB and ATP5MC3 and ATP5PF and ATP5ME) or (ATP5MC3 and ATP5MG and NSF and ATP5PD and ATP5MF and ATP5PB and ATP5PF and ATP5ME) or (ATP5MG and NSF and ATP5PD and ATP5PB and ATP5MF and ATP5MC3 and ATP5PF and ATP5ME) or (ATP5MC2 and NSF and ATP5MF and ATP5PD and ATP5PF and ATP5ME and ATP5PB and ATP5MG) or (ATP5MG and NSF and ATP5PD and ATP5MF and ATP5PB and ATP5MC3 and ATP5PF and ATP5ME) or (NSF and ATP5PB and ATP5PD and ATP5ME and ATP5MC3 and ATP5MG and ATP5MF and ATP5PF) or (ATP5MC3 and ATP5MG and NSF and ATP5PD and ATP5MF and ATP5PB and ATP5PF and ATP5ME) or (ATP5MG and NSF and ATP5PD and ATP5MF and ATP5PF and ATP5MC1 and ATP5ME and ATP5PB) or (ATP5MG and NSF and ATP5PD and ATP5MF and ATP5PB and ATP5PF and ATP5MC1 and ATP5ME)or (NSF and ATP5PB and ATP5PD and ATP5MC1 and ATP5ME and ATP5MG and ATP5PF and ATP5MF) or (ATP5MG and NSF and ATP5PD and ATP5MF and ATP5PB and ATP5PF and ATP5MC1 and ATP5ME) or (ATP5MG and ATP5MC2 and NSF and ATP5PD and ATP5MF and ATP5PF and ATP5ME and ATP5PB) or (ATP5MG and NSF and ATP5PD and ATP5MF and ATP5MC3 and ATP5PF and ATP5ME and ATP5PB) or (ATP5MG and NSF and ATP5PD and ATP5MF and ATP5PB and ATP5MC2 and ATP5PF and ATP5ME) or (ATP5MG and NSF and ATP5PD and ATP5MF and ATP5MC2 and ATP5PF and ATP5ME and ATP5PB) or (ATP5MG and NSF and ATP5PD and ATP5PB and ATP5PF and ATP5MF and ATP5MC3 and ATP5ME) or (ATP5MG and ATP5MC2 and NSF and ATP5PD and ATP5PB and ATP5PF and ATP5MF and ATP5ME) or (ATP5MC3 and ATP5MG and NSF and ATP5PD and ATP5MF and ATP5PB and ATP5PF and ATP5ME) or (ATP5MC3 and NSF and ATP5PF and ATP5PB and ATP5PD and ATP5ME and ATP5MG and ATP5MF) or (NSF and ATP5PD and ATP5ME and ATP5MC3 and ATP5PB and ATP5MG and ATP5MF and ATP5PF) or (ATP5MC2 and NSF and ATP5PB and ATP5PF and ATP5PD and ATP5ME and ATP5MG and ATP5MF)or (ATP5MG and NSF and ATP5MC1 and ATP5MF and ATP5PD and ATP5PF and ATP5ME and ATP5PB) or (ATP5MC3 and NSF and ATP5MF and ATP5PB and ATP5PD and ATP5ME and ATP5MG and ATP5PF) or (NSF and ATP5MF and ATP5PB and ATP5PD and ATP5ME and ATP5MG and ATP5MC2 and ATP5PF) or (ATP5MG and NSF and ATP5MC1 and ATP5MF and ATP5PB and ATP5PD and ATP5PF and ATP5ME) or (ATP5MG and NSF and ATP5MC1 and ATP5MF and ATP5PB and ATP5PD and ATP5PF and ATP5ME) or (ATP5MG and NSF and ATP5MC1 and ATP5PD and ATP5MF and ATP5PB and ATP5PF and ATP5ME) or (ATP5MC3 and NSF and ATP5MF and ATP5PD and ATP5ME and ATP5PB and ATP5MG and ATP5PF) or (ATP5MC2 and NSF and ATP5PB and ATP5PF and ATP5PD and ATP5ME and ATP5MG and ATP5MF) or (ATP5MC3 and NSF and ATP5PB and ATP5PD and ATP5ME and ATP5MG and ATP5MF and ATP5PF) or (NSF and ATP5PD and ATP5MC1 and ATP5ME and ATP5PB and ATP5MG and ATP5MF and ATP5PF) or (ATP5MG and NSF and ATP5MC1 and ATP5PB and ATP5PD and ATP5MF and ATP5PF and ATP5ME) or (NSF and ATP5PB and ATP5PD and ATP5ME and ATP5MG and ATP5MC2 and ATP5PF and ATP5MF) or (NSF and ATP5PD and ATP5ME and ATP5MC3 and ATP5PB and ATP5MG and ATP5PF and ATP5MF) or (ATP5MC2 and NSF and ATP5PB and ATP5PD and ATP5ME and ATP5MG and ATP5MF and ATP5PF) or (NSF and ATP5MF and ATP5PF and ATP5PB and ATP5PD and ATP5ME and ATP5MG and ATP5MC2) or (NSF and ATP5PB and ATP5PD and ATP5MC1 and ATP5ME and ATP5MG and ATP5MF and ATP5PF) or (NSF and ATP5PB and ATP5PD and ATP5ME and ATP5MG and ATP5MF and ATP5PF and ATP5MC3) or (NSF and ATP5PF and ATP5PD and ATP5MC1 and ATP5ME and ATP5PB and ATP5MG and ATP5MF) or (ATP5MG and NSF and ATP5MC1 and ATP5PD and ATP5PF and ATP5MF and ATP5ME and ATP5PB) or (ATP5MG and NSF and ATP5PD and ATP5MF and ATP5PB and ATP5MC3 and ATP5PF and ATP5ME) or (ATP5MG and NSF and ATP5MC1 and ATP5PD and ATP5PF and ATP5PB and ATP5MF and ATP5ME) or (ATP5MG and NSF and ATP5PD and ATP5MF and ATP5PB and ATP5MC2 and ATP5PF and ATP5ME) or (ATP5MC2 and NSF and ATP5PB and ATP5PD and ATP5PF and ATP5ME and ATP5MG and ATP5MF) or (ATP5MG and NSF and ATP5MC1 and ATP5MF and ATP5PD and ATP5PF and ATP5ME and ATP5PB) or (ATP5MC3 and ATP5MG and NSF and ATP5PD and ATP5PB and ATP5PF and ATP5MF and ATP5ME) or (ATP5MG and NSF and ATP5PD and ATP5PB and ATP5PF and ATP5MF and ATP5MC1 and ATP5ME) or (ATP5MC3 and ATP5MG and NSF and ATP5PD and ATP5PB and ATP5MF and ATP5PF and ATP5ME) or (ATP5MC2 and NSF and ATP5PD and ATP5ME and ATP5PB and ATP5MG and ATP5MF and ATP5PF) or (ATP5MG and NSF and ATP5PD and ATP5PF and ATP5MF and ATP5MC1 and ATP5ME and ATP5PB) or (NSF and ATP5PD and ATP5ME and ATP5PB and ATP5MG and ATP5MF and ATP5PF and ATP5MC3) or (ATP5MG and NSF and ATP5PD and ATP5MF and ATP5PF and ATP5ME and ATP5MC3 and ATP5PB) or (ATP5MG and ATP5MC2 and NSF and ATP5PD and ATP5MF and ATP5PB and ATP5PF and ATP5ME) or (ATP5MC3 and ATP5MG and NSF and ATP5PD and ATP5MF and ATP5PF and ATP5ME and ATP5PB) or (NSF and ATP5PB and ATP5PD and ATP5PF and ATP5MC1 and ATP5ME and ATP5MG and ATP5MF) or (ATP5MG and NSF and ATP5PD and ATP5PB and ATP5MF and ATP5PF and ATP5MC3 and ATP5ME) or (ATP5MG and NSF and ATP5MC1 and ATP5PD and ATP5PB and ATP5MF and ATP5PF and ATP5ME) or (ATP5MG and ATP5MC2 and NSF and ATP5PD and ATP5MF and ATP5PB and ATP5PF and ATP5ME) or (ATP5MG and NSF and ATP5PD and ATP5MF and ATP5PB and ATP5MC2 and ATP5PF and ATP5ME) or (NSF and ATP5MF and ATP5PB and ATP5PF and ATP5PD and ATP5MC1 and ATP5ME and ATP5MG) or (ATP5MG and NSF and ATP5MC1 and ATP5PB and ATP5PD and ATP5PF and ATP5MF and ATP5ME) or (ATP5MG and NSF and ATP5PD and ATP5PB and ATP5MF and ATP5PF and ATP5ME and ATP5MC3) or (ATP5MC3 and ATP5MG and NSF and ATP5PD and ATP5PB and ATP5MF and ATP5PF and ATP5ME) or (ATP5MG and NSF and ATP5PD and ATP5MC2 and ATP5PF and ATP5MF and ATP5ME and ATP5PB) or (ATP5MG and NSF and ATP5MC1 and ATP5MF and ATP5PB and ATP5PD and ATP5PF and ATP5ME) or (ATP5MG and NSF and ATP5MC1 and ATP5MF and ATP5PB and ATP5PD and ATP5PF and ATP5ME) or (ATP5MG and NSF and ATP5PD and ATP5MF and ATP5MC2 and ATP5PF and ATP5ME and ATP5PB) or (ATP5MG and NSF and ATP5PD and ATP5MF and ATP5PB and ATP5PF and ATP5ME and ATP5MC3) or (ATP5MC3 and ATP5MG and NSF and ATP5PD and ATP5MF and ATP5PF and ATP5ME and ATP5PB) or (ATP5MC2 and NSF and ATP5PB and ATP5PD and ATP5ME and ATP5MG and ATP5PF and ATP5MF) or (NSF and ATP5MF and ATP5PB and ATP5PD and ATP5PF and ATP5MC1 and ATP5ME and ATP5MG) or (NSF and ATP5MF and ATP5PD and ATP5PF and ATP5ME and ATP5PB and ATP5MG and ATP5MC3) or (ATP5MG and NSF and ATP5PD and ATP5MF and ATP5PB and ATP5PF and ATP5ME and ATP5MC3) or (ATP5MG and NSF and ATP5PD and ATP5PB and ATP5MF and ATP5MC2 and ATP5PF and ATP5ME) or (ATP5MG and NSF and ATP5PD and ATP5MF and ATP5PF and ATP5MC1 and ATP5ME and ATP5PB) or (ATP5MG and NSF and ATP5PD and ATP5MF and ATP5PB and ATP5MC3 and ATP5PF and ATP5ME) or (ATP5MC3 and ATP5MG and NSF and ATP5PD and ATP5PF and ATP5MF and ATP5ME and ATP5PB) or (ATP5MC3 and ATP5MG and NSF and ATP5PD and ATP5MF and ATP5PB and ATP5PF and ATP5ME) or (ATP5MG and ATP5MC2 and NSF and ATP5PD and ATP5MF and ATP5PF and ATP5ME and ATP5PB) or (ATP5MC3 and NSF and ATP5PB and ATP5PD and ATP5PF and ATP5ME and ATP5MG and ATP5MF) or (ATP5MC3 and NSF and ATP5PB and ATP5PD and ATP5ME and ATP5MG and ATP5MF and ATP5PF) or (NSF and ATP5MF and ATP5PB and ATP5PD and ATP5ME and ATP5MG and ATP5MC2 and ATP5PF) or (NSF and ATP5PB and ATP5PD and ATP5PF and ATP5ME and ATP5MC3 and ATP5MG and ATP5MF) or (ATP5MG and NSF and ATP5PD and ATP5MF and ATP5PB and ATP5PF and ATP5ME and ATP5MC3) or (ATP5MG and ATP5MC2 and NSF and ATP5PD and ATP5MF and ATP5PF and ATP5ME and ATP5PB) or (ATP5MG and NSF and ATP5PD and ATP5PB and ATP5MF and ATP5PF and ATP5ME and ATP5MC3) or (NSF and ATP5MF and ATP5PB and ATP5PD and ATP5PF and ATP5MC1 and ATP5ME and ATP5MG) or (ATP5MC2 and NSF and ATP5PB and ATP5PD and ATP5PF and ATP5ME and ATP5MG and ATP5MF) or (ATP5MG and NSF and ATP5PD and ATP5MC2 and ATP5PF and ATP5MF and ATP5ME and ATP5PB) or (ATP5MG and NSF and ATP5MC1 and ATP5PD and ATP5PB and ATP5MF and ATP5PF and ATP5ME) or (ATP5MG and ATP5MC2 and NSF and ATP5PD and ATP5PB and ATP5MF and ATP5PF and ATP5ME) or (NSF and ATP5MF and ATP5PB and ATP5PD and ATP5ME and ATP5MG and ATP5MC2 and ATP5PF) or (ATP5MC3 and NSF and ATP5PF and ATP5PD and ATP5ME and ATP5PB and ATP5MG and ATP5MF) or (ATP5MG and NSF and ATP5MC1 and ATP5PB and ATP5PD and ATP5PF and ATP5MF and ATP5ME) or (ATP5MG and NSF and ATP5MC1 and ATP5PD and ATP5MF and ATP5PB and ATP5PF and ATP5ME) or (ATP5MG and NSF and ATP5MC1 and ATP5PB and ATP5MF and ATP5PD and ATP5PF and ATP5ME) or (ATP5MG and NSF and ATP5PD and ATP5PB and ATP5PF and ATP5MF and ATP5MC1 and ATP5ME) or (ATP5MG and NSF and ATP5PD and ATP5MF and ATP5PB and ATP5PF and ATP5ME and ATP5MC3) or (ATP5MC2 and NSF and ATP5MF and ATP5PB and ATP5PD and ATP5PF and ATP5ME and ATP5MG) or (NSF and ATP5PF and ATP5PD and ATP5ME and ATP5PB and ATP5MG and ATP5MC2 and ATP5MF) or (ATP5MG and NSF and ATP5MC1 and ATP5MF and ATP5PD and ATP5PF and ATP5ME and ATP5PB) or (ATP5MG and NSF and ATP5PD and ATP5PB and ATP5MC2 and ATP5MF and ATP5PF and ATP5ME) or (ATP5MC3 and ATP5MG and NSF and ATP5PD and ATP5MF and ATP5PB and ATP5PF and ATP5ME) or (NSF and ATP5PD and ATP5ME and ATP5PB and ATP5MG and ATP5MF and ATP5MC3 and ATP5PF) or (ATP5MG and ATP5MC2 and NSF and ATP5PD and ATP5MF and ATP5PF and ATP5ME and ATP5PB) or (ATP5MC2 and NSF and ATP5PB and ATP5PD and ATP5ME and ATP5MG and ATP5MF and ATP5PF) or (NSF and ATP5MF and ATP5PB and ATP5PD and ATP5PF and ATP5ME and ATP5MG and ATP5MC3) or (ATP5MG and NSF and ATP5PD and ATP5PB and ATP5MF and ATP5MC3 and ATP5PF and ATP5ME) or (ATP5MC2 and NSF and ATP5PB and ATP5PD and ATP5ME and ATP5MG and ATP5MF and ATP5PF) or (NSF and ATP5PF and ATP5PD and ATP5ME and ATP5MC3 and ATP5PB and ATP5MG and ATP5MF) or (ATP5MC2 and NSF and ATP5MF and ATP5PF and ATP5PD and ATP5ME and ATP5PB and ATP5MG) or (NSF and ATP5PB and ATP5PD and ATP5ME and ATP5MG and ATP5MC2 and ATP5PF and ATP5MF) or (ATP5MG and NSF and ATP5MC1 and ATP5PD and ATP5PF and ATP5MF and ATP5ME and ATP5PB) or (ATP5MC2 and NSF and ATP5PD and ATP5ME and ATP5PB and ATP5MG and ATP5MF and ATP5PF) or (NSF and ATP5PB and ATP5PD and ATP5PF and ATP5ME and ATP5MG and ATP5MC3 and ATP5MF) or (NSF and ATP5MF and ATP5PB and ATP5PF and ATP5PD and ATP5ME and ATP5MG and ATP5MC2) or (NSF and ATP5MF and ATP5PD and ATP5PF and ATP5ME and ATP5PB and ATP5MG and ATP5MC2) or (NSF and ATP5PD and ATP5PF and ATP5MC1 and ATP5ME and ATP5PB and ATP5MG and ATP5MF) or (ATP5MC3 and ATP5MG and NSF and ATP5PD and ATP5MF and ATP5PB and ATP5PF and ATP5ME) or (ATP5MG

Subsystem: Oxidative phosphorylation